One subsystem of EMBL GEMs Bacillus andreraoultii, a genome-scale metabolic model of Bacillus andreraoultii: 5 reactions and 7 genes.
The model file names no subsystems; reactions are grouped by the subsystem or pathway that their identifiers have in BiGG, VMH, KEGG or MetaCyc, so a group may be only a fragment of its pathway.

reaction | equation | compartment | EC | gene rule | PMID
Glutamine synthetase | ATP + L-Glutamate + Ammonium => ADP + L-Glutamine + H+ + Phosphate | cytosol | 6.3.1.2 | WP_033829001.1 or WP_033829740.1 | -
Glutaminase | L-Glutamine + H2O => L-Glutamate + Ammonium | cytosol | 6.3.5.5 | WP_033826552.1 | -
Glutamate dehydrogenase  NAD | L-Glutamate + H2O + NAD+ => 2-Oxoglutarate + H+ + NADH + Ammonium | cytosol | 1.4.1.4 | WP_033828526.1 | -
Glutamate dehydrogenase (NADP) | L-Glutamate + H2O + NADP+ <=> 2-Oxoglutarate + H+ + NADPH + Ammonium | cytosol | 1.4.1.4 | WP_033828584.1 | -
Glutamate synthase (NADPH) | 2-Oxoglutarate + L-Glutamine + H+ + NADPH => 2 L-Glutamate + NADP+ | cytosol | 1.4.1.13 | WP_033829742.1 and WP_033829743.1 | -

Subsystem: Glutamate metabolism